# 2-Oxocarboxylic acid metabolism - Corynebacterium kroppenstedtii
KEGG pathway ckp01210
Organism: Corynebacterium kroppenstedtii (Prokaryotes > Bacteria > Actinomycetota > Corynebacterium)
Derived from the reference map by orthology, which does not show that the pathway is active here.
Class: Pathway map

2-Oxocarboxylic acids, also called 2-oxo acids and alpha-keto acids, are the most elementary set of metabolites that includes pyruvate (2-oxopropanoate), 2-oxobutanoate, oxaloacetate (2-oxosuccinate) and 2-oxoglutarate. This diagram illustrates the architecture of chain extension and modification reaction modules for 2-oxocarboxylic acids. The chain extension module RM001 is a tricarboxylic pathway where acetyl-CoA derived carbon is used to extend the chain length by one. The chain modification modules RM002 (including RM032) and RM033, together with a reductive amination step (RC00006 or RC00036), generate basic and branched-chain amino acids, respectively. The modification module RM030 is used in the biosynthesis of glucosinolates, a class of plant secondary metabolites, for conversion to oxime followed by addition of thio-glucose moiety. Furthermore, the chain extension from 2-oxoadipate to 2-oxosuberate is followed by coenzyme B biosynthesis in methonogenic archaea.

## Valine/isoleucine biosynthesis, pyruvate => valine / 2-oxobutanoate => isoleucine (module M00019, complete in this genome)
1) Pyruvate => (S)-2-Acetolactate. (S)-2-Acetolactate + CO2 <=> 2 Pyruvate (R00226, EC 2.2.1.6). Catalysed by acetolactate synthase I/II/III large subunit: alsS (ckrop_0594), ilvB (ckrop_1239); acetolactate synthase I/III small subunit: ckrop_1238.
2) (S)-2-Acetolactate <=> 3-Hydroxy-3-methyl-2-oxobutanoic acid (R05071, EC 1.1.1.86). Catalysed by ketol-acid reductoisomerase: ckrop_1237.
3) 3-Hydroxy-3-methyl-2-oxobutanoic acid => (R)-2,3-Dihydroxy-3-methylbutanoate. (R)-2,3-Dihydroxy-3-methylbutanoate + NADP+ <=> 3-Hydroxy-3-methyl-2-oxobutanoic acid + NADPH + H+ (R04440, EC 1.1.1.86). Catalysed by ketol-acid reductoisomerase: ckrop_1237.
Alternative to steps 2-3: (S)-2-Acetolactate => (R)-2,3-Dihydroxy-3-methylbutanoate. (R)-2,3-Dihydroxy-3-methylbutanoate + NADP+ <=> (S)-2-Acetolactate + NADPH + H+ (R04439, EC 1.1.1.86). Catalysed by ketol-acid reductoisomerase: ckrop_1237.
4) (R)-2,3-Dihydroxy-3-methylbutanoate => 3-Methyl-2-oxobutanoic acid. (R)-2,3-Dihydroxy-3-methylbutanoate <=> 3-Methyl-2-oxobutanoic acid + H2O (R04441, EC 4.2.1.9). Catalysed by dihydroxy-acid dehydratase: ckrop_1242.
5) 3-Methyl-2-oxobutanoic acid <=> L-Valine. L-Valine + 2-Oxoglutarate <=> 3-Methyl-2-oxobutanoic acid + L-Glutamate (R01214, EC 2.6.1.42). Catalysed by branched-chain amino acid aminotransferase: ckrop_0701.
6) New starting compound: 2-Oxobutanoate => (S)-2-Aceto-2-hydroxybutanoate. Pyruvate + 2-Oxobutanoate <=> (S)-2-Aceto-2-hydroxybutanoate + CO2 (R08648, EC 2.2.1.6). Catalysed by acetolactate synthase I/II/III large subunit: alsS, ilvB; acetolactate synthase I/III small subunit: ckrop_1238.
7) (S)-2-Aceto-2-hydroxybutanoate <=> (R)-3-Hydroxy-3-methyl-2-oxopentanoate (R05069, EC 1.1.1.86). Catalysed by ketol-acid reductoisomerase: ckrop_1237.
8) (R)-3-Hydroxy-3-methyl-2-oxopentanoate => (R)-2,3-Dihydroxy-3-methylpentanoate. (R)-2,3-Dihydroxy-3-methylpentanoate + NADP+ <=> (R)-3-Hydroxy-3-methyl-2-oxopentanoate + NADPH + H+ (R05068, EC 1.1.1.86). Catalysed by ketol-acid reductoisomerase: ckrop_1237.
9) (R)-2,3-Dihydroxy-3-methylpentanoate => (S)-3-Methyl-2-oxopentanoic acid. (R)-2,3-Dihydroxy-3-methylpentanoate <=> (S)-3-Methyl-2-oxopentanoic acid + H2O (R05070, EC 4.2.1.9). Catalysed by dihydroxy-acid dehydratase: ckrop_1242.
10) (S)-3-Methyl-2-oxopentanoic acid <=> L-Isoleucine. L-Isoleucine + 2-Oxoglutarate <=> (S)-3-Methyl-2-oxopentanoic acid + L-Glutamate (R02199, EC 2.6.1.42). Catalysed by branched-chain amino acid aminotransferase: ckrop_0701.

## Citrate cycle, first carbon oxidation, oxaloacetate => 2-oxoglutarate (module M00010, complete in this genome)
1) Oxaloacetate + Acetyl-CoA => Citrate. Citrate + CoA <=> Acetyl-CoA + H2O + Oxaloacetate (R00351, EC 2.3.3.1). Catalysed by citrate synthase: gltA (ckrop_0444).
2) Citrate => Isocitrate. Citrate <=> cis-Aconitate + H2O (R01325, EC 4.2.1.3). Catalysed by aconitate hydratase: acn (ckrop_0938). Then: Isocitrate <=> cis-Aconitate + H2O (R01900, EC 4.2.1.3). Catalysed by aconitate hydratase: acn. Alternatively: Citrate <=> Isocitrate (R01324, EC 4.2.1.3). Catalysed by aconitate hydratase: acn.
3) Isocitrate => 2-Oxoglutarate. Isocitrate + NADP+ <=> Oxalosuccinate + NADPH + H+ (R01899, EC 1.1.1.42). Catalysed by isocitrate dehydrogenase: icd (ckrop_1566). Then: Oxalosuccinate <=> 2-Oxoglutarate + CO2 (R00268, EC 1.1.1.42). Catalysed by isocitrate dehydrogenase: icd. Alternatively: Isocitrate + NADP+ <=> 2-Oxoglutarate + CO2 + NADPH + H+ (R00267, EC 1.1.1.42). Catalysed by isocitrate dehydrogenase: icd.

## Ornithine biosynthesis, glutamate => ornithine (module M00028, complete in this genome)
1) L-Glutamate => N-Acetyl-L-glutamate. Acetyl-CoA + L-Glutamate <=> CoA + N-Acetyl-L-glutamate (R00259, EC 2.3.1.1). Catalysed by glutamate N-acetyltransferase / amino-acid N-acetyltransferase: argJ (ckrop_0837); N-acetylglutamate synthase: ckrop_1675.
2) N-Acetyl-L-glutamate => N-Acetyl-L-glutamate 5-phosphate. ATP + N-Acetyl-L-glutamate <=> ADP + N-Acetyl-L-glutamate 5-phosphate (R02649, EC 2.7.2.8). Catalysed by acetylglutamate kinase: ckrop_0838.
3) N-Acetyl-L-glutamate 5-phosphate => N-Acetyl-L-glutamate 5-semialdehyde. N-Acetyl-L-glutamate 5-semialdehyde + Orthophosphate + NADP+ <=> N-Acetyl-L-glutamate 5-phosphate + NADPH + H+ (R03443, EC 1.2.1.38). Catalysed by N-acetyl-gamma-glutamyl-phosphate reductase: ckrop_0836.
4) N-Acetyl-L-glutamate 5-semialdehyde => N-Acetylornithine. N-Acetylornithine + 2-Oxoglutarate <=> N-Acetyl-L-glutamate 5-semialdehyde + L-Glutamate (R02283, EC 2.6.1.11). Catalysed by acetylornithine/N-succinyldiaminopimelate aminotransferase: ckrop_0839.
5) N-Acetylornithine => L-Ornithine. N-Acetylornithine + L-Glutamate <=> L-Ornithine + N-Acetyl-L-glutamate (R02282, EC 2.3.1.35). Catalysed by glutamate N-acetyltransferase / amino-acid N-acetyltransferase: argJ.

## Leucine biosynthesis, 2-oxoisovalerate => 2-oxoisocaproate (module M00432, complete in this genome)
1) 3-Methyl-2-oxobutanoic acid + Acetyl-CoA => alpha-Isopropylmalate. alpha-Isopropylmalate + CoA <=> Acetyl-CoA + 3-Methyl-2-oxobutanoic acid + H2O (R01213, EC 2.3.3.13). Catalysed by 2-isopropylmalate synthase: ckrop_0180.
2) alpha-Isopropylmalate => (2R,3S)-3-Isopropylmalate. alpha-Isopropylmalate <=> 2-Isopropylmaleate + H2O (R03968, EC 4.2.1.33). Catalysed by 3-isopropylmalate/(R)-2-methylmalate dehydratase large subunit: ckrop_1211; 3-isopropylmalate/(R)-2-methylmalate dehydratase small subunit: ckrop_1210. Then: (2R,3S)-3-Isopropylmalate <=> 2-Isopropylmaleate + H2O (R04001, EC 4.2.1.33). Catalysed by 3-isopropylmalate/(R)-2-methylmalate dehydratase large subunit: ckrop_1211; 3-isopropylmalate/(R)-2-methylmalate dehydratase small subunit: ckrop_1210.
3) (2R,3S)-3-Isopropylmalate => 4-Methyl-2-oxopentanoate. (2R,3S)-3-Isopropylmalate + NAD+ <=> (2S)-2-Isopropyl-3-oxosuccinate + NADH + H+ (R04426, EC 1.1.1.85). Catalysed by 3-isopropylmalate dehydrogenase: ckrop_1234. Then: 4-Methyl-2-oxopentanoate + CO2 <=> (2S)-2-Isopropyl-3-oxosuccinate (R01652). Non-enzymatic.

## Isoleucine biosynthesis, pyruvate => 2-oxobutanoate (module M00535, partly present)
1) Pyruvate => (R)-2-Methylmalate. Reaction R07399. No gene is listed for this step.
2) (R)-2-Methylmalate => 2-Methylmaleate. (R)-2-Methylmalate <=> 2-Methylmaleate + H2O (R03896, EC 4.2.1.35). Catalysed by 3-isopropylmalate/(R)-2-methylmalate dehydratase large subunit: ckrop_1211; 3-isopropylmalate/(R)-2-methylmalate dehydratase small subunit: ckrop_1210.
3) 2-Methylmaleate => D-erythro-3-Methylmalate. 2-Methylmaleate + H2O <=> D-erythro-3-Methylmalate (R03898, EC 4.2.1.35). Catalysed by 3-isopropylmalate/(R)-2-methylmalate dehydratase large subunit: ckrop_1211; 3-isopropylmalate/(R)-2-methylmalate dehydratase small subunit: ckrop_1210.
4) D-erythro-3-Methylmalate => 2-Oxobutanoate. 2-Oxobutanoate + CO2 + NADH + H+ <=> D-erythro-3-Methylmalate + NAD+ (R00994, EC 1.1.1.85). Catalysed by 3-isopropylmalate dehydrogenase: ckrop_1234.

## Further reactions
L-Aspartate => 4-Phospho-L-aspartate. ATP + L-Aspartate <=> ADP + 4-Phospho-L-aspartate (R00480, EC 2.7.2.4). Catalysed by aspartate kinase: ckrop_0182.
4-Phospho-L-aspartate => L-Aspartate 4-semialdehyde. L-Aspartate 4-semialdehyde + Orthophosphate + NADP+ <=> 4-Phospho-L-aspartate + NADPH + H+ (R02291, EC 1.2.1.11). Catalysed by aspartate-semialdehyde dehydrogenase: ckrop_0183.
2-Oxoglutarate <=> L-Glutamate. L-Alanine + 2-Oxoglutarate <=> Pyruvate + L-Glutamate (R00258, EC 2.6.1.2). Catalysed by alanine-synthesizing transaminase: ckrop_0271.
2-Oxoglutarate => Succinyl-CoA. 2-Oxoglutarate + CoA + NAD+ <=> Succinyl-CoA + CO2 + NADH + H+ (R08549, EC 1.2.1.105). Catalysed by dihydrolipoyl dehydrogenase: lpd (ckrop_1969); multifunctional 2-oxoglutarate metabolism enzyme: sucA (ckrop_0653).
2-Oxoadipate => Glutaryl-CoA. 2-Oxoadipate + CoA + NAD+ <=> Glutaryl-CoA + CO2 + NADH + H+ (R01933, EC 1.2.1.-). Catalysed by dihydrolipoyl dehydrogenase: lpd.
2-Oxoadipate <=> L-2-Aminoadipate. L-2-Aminoadipate + 2-Oxoglutarate <=> 2-Oxoadipate + L-Glutamate (R01939, EC 2.6.1.39). Catalysed by 2-aminoadipate transaminase: ckrop_1752.
Pyruvate => Acetyl-CoA. Pyruvate + CoA + NAD+ <=> Acetyl-CoA + CO2 + NADH + H+ (R00209, EC 1.2.1.104). Catalysed by pyruvate dehydrogenase E1 component: aceE (ckrop_0674); dihydrolipoyl dehydrogenase: lpd; pyruvate dehydrogenase E2 component (dihydrolipoyllysine-residue acetyltransferase): sucB (ckrop_0700), acoC (ckrop_1731).
(S)-2-Acetolactate => (R)-Acetoin. (S)-2-Acetolactate <=> (R)-Acetoin + CO2 (R02948, EC 4.1.1.5). Catalysed by acetolactate decarboxylase: ckrop_0254.
3-Methyl-2-oxobutanoic acid => 2-Methylpropanoyl-CoA. 3-Methyl-2-oxobutanoic acid + CoA + NAD+ <=> 2-Methylpropanoyl-CoA + CO2 + NADH + H+ (R01210, EC 1.2.1.25). Catalysed by dihydrolipoyl dehydrogenase: lpd.
2-Oxobutanoate <=> (S)-2-Aminobutanoate. (S)-2-Aminobutanoate + 2-Oxoglutarate <=> 2-Oxobutanoate + L-Glutamate (R10991, EC 2.6.1.42). Catalysed by branched-chain amino acid aminotransferase: ckrop_0701.
(S)-3-Methyl-2-oxopentanoic acid => (S)-2-Methylbutanoyl-CoA. (S)-3-Methyl-2-oxopentanoic acid + CoA + NAD+ <=> (S)-2-Methylbutanoyl-CoA + CO2 + NADH + H+ (R03171, EC 1.2.1.25). Catalysed by dihydrolipoyl dehydrogenase: lpd.
alpha-Isopropylmalate => (2R,3S)-3-Isopropylmalate. (2R,3S)-3-Isopropylmalate <=> alpha-Isopropylmalate (R10170, EC 4.2.1.33). Catalysed by 3-isopropylmalate/(R)-2-methylmalate dehydratase large subunit: ckrop_1211; 3-isopropylmalate/(R)-2-methylmalate dehydratase small subunit: ckrop_1210.
(2R,3S)-3-Isopropylmalate => 4-Methyl-2-oxopentanoate. (2R,3S)-3-Isopropylmalate + NAD+ <=> 4-Methyl-2-oxopentanoate + CO2 + NADH + H+ (R10052, EC 1.1.1.85). Catalysed by 3-isopropylmalate dehydrogenase: ckrop_1234.
4-Methyl-2-oxopentanoate <=> L-Leucine. L-Leucine + 2-Oxoglutarate <=> 4-Methyl-2-oxopentanoate + L-Glutamate (R01090, EC 2.6.1.42). Catalysed by branched-chain amino acid aminotransferase: ckrop_0701.
4-Methyl-2-oxopentanoate => 3-Methylbutanoyl-CoA. 4-Methyl-2-oxopentanoate + CoA + NAD+ <=> 3-Methylbutanoyl-CoA + CO2 + NADH + H+ (R01651, EC 1.2.1.25). Catalysed by dihydrolipoyl dehydrogenase: lpd.
L-Alanine <=> Pyruvate. L-Alanine + Glyoxylate <=> Pyruvate + Glycine (R00369, EC 2.6.1.-). Catalysed by 2-aminoadipate transaminase: ckrop_1752.
2-(2'-Methylthio)ethylmalic acid <=> 3-(2'-Methylthio)ethylmalic acid (R08620, EC 4.2.1.170). Catalysed by 3-isopropylmalate/(R)-2-methylmalate dehydratase large subunit: ckrop_1211.
Links 2-Oxo-5-methylthiopentanoic acid and Homomethionine. 2-Oxo-5-methylthiopentanoic acid + L-Amino acid <=> Homomethionine + 2-Oxo acid (R08622, EC 2.6.1.-). Catalysed by branched-chain amino acid aminotransferase: ckrop_0701.
2-(3'-Methylthio)propylmalic acid <=> 3-(3'-Methylthio)propylmalic acid (R08624, EC 4.2.1.170). Catalysed by 3-isopropylmalate/(R)-2-methylmalate dehydratase large subunit: ckrop_1211.
Links 2-Oxo-6-methylthiohexanoic acid and Dihomomethionine. 2-Oxo-6-methylthiohexanoic acid + L-Amino acid <=> Dihomomethionine + 2-Oxo acid (R08626, EC 2.6.1.-). Catalysed by branched-chain amino acid aminotransferase: ckrop_0701.
2-(4'-Methylthio)butylmalic acid <=> 3-(4'-Methylthio)butylmalic acid (R08628, EC 4.2.1.170). Catalysed by 3-isopropylmalate/(R)-2-methylmalate dehydratase large subunit: ckrop_1211.
2-(5'-Methylthio)pentylmalic acid <=> 3-(5'-Methylthio)pentylmalic acid (R08634, EC 4.2.1.170). Catalysed by 3-isopropylmalate/(R)-2-methylmalate dehydratase large subunit: ckrop_1211.
2-(6'-Methylthio)hexylmalic acid <=> 3-(6'-Methylthio)hexylmalic acid (R08641, EC 4.2.1.170). Catalysed by 3-isopropylmalate/(R)-2-methylmalate dehydratase large subunit: ckrop_1211.
2-(7'-Methylthio)heptylmalic acid <=> 3-(7'-Methylthio)heptylmalic acid (R08645, EC 4.2.1.170). Catalysed by 3-isopropylmalate/(R)-2-methylmalate dehydratase large subunit: ckrop_1211.

## Modules complete in this genome
Valine/isoleucine biosynthesis, pyruvate => valine / 2-oxobutanoate => isoleucine (M00019)
Ornithine biosynthesis, glutamate => ornithine (M00028)
Citrate cycle, first carbon oxidation, oxaloacetate => 2-oxoglutarate (M00010)
Citrate cycle, second carbon oxidation, 2-oxoglutarate => oxaloacetate (M00011)
Leucine biosynthesis, 2-oxoisovalerate => 2-oxoisocaproate (M00432)
Pyruvate oxidation, pyruvate => acetyl-CoA (M00307)

## Related pathways
Citrate cycle (TCA cycle); Arginine biosynthesis; Alanine, aspartate and glutamate metabolism; Glycine, serine and threonine metabolism; Cysteine and methionine metabolism; Valine, leucine and isoleucine biosynthesis; Lysine biosynthesis; Lysine degradation; Pyruvate metabolism; Propanoate metabolism; Methane metabolism
